SRR9220375.asm1 (Gibbons-Lab/2021_microbiome_course_data): Phenylalanine metabolism
Organism: an organism or community that the file does not name
3 reactions and 3 genes.
The model file names no subsystems; reactions are grouped by the subsystem or pathway that their identifiers have in BiGG, VMH, KEGG or MetaCyc, so a group may be only a fragment of its pathway.

1. Phenethylamine oxidase (PEAMNO), EC 1.4.3.21, 1.4.3.22, 1.4.3.4, 1.4.3.6
   H2O + O2 + Phenethylamine → Hydrogen peroxide + Ammonium + Phenylacetaldehyde  (cytosol)

2. D Amino acid dehydrogenase  phe D (PHET)
   FAD + H2O + D-phenylalanine + 2 H+ → FADH2 + Ammonium + Phenylpyruvate  (cytosol)
   Genes: k141_368_282

3. Phenylpyruvate:oxygen oxidoreductase (hydroxylating,decarboxylating) (PPOR), EC 1.13.11.27
   O2 + Phenylpyruvate → 2-Hydroxyphenylacetate + CO2  (cytosol)
   Genes: k141_1073_45 or k141_695_238